Nicotinate and nicotinamide metabolism in Staphylococcus aureus subsp. aureus JH9
Subsystem of 359786.13 (emmamglass/PATHGENN), a genome-scale metabolic model of Staphylococcus aureus subsp. aureus JH9. It holds 14 reactions and 17 genes.
The model file names no subsystems; reactions are grouped by the subsystem or pathway that their identifiers have in BiGG, VMH, KEGG or MetaCyc, so a group may be only a fragment of its pathway.
The model names genes by KEGG entries, such as saga:M5M_19155. These are probably homologs, not this organism's own genes.

- Iminoaspartate + Glycerone-phosphate → Quinolinate + 2 H2O + Phosphate + H+ in the cytosol. Quinolinate Synthase (EC 2.5.1.72), encoded by saga:M5M_19155.
- ATP + NAD ⇌ NADP + ADP + H+ in the cytosol. Rxnbwi-19.X (EC 2.7.1.23), encoded by sau:SA0865.
- Nicotinamide ribonucleotide + ATP ⇌ NAD + PPi in the cytosol. Atp:Nicotinamide-Nucleotide Adenylyltransferase, Nucleus (EC 2.7.7.1, 2.7.7.18), encoded by sau:SA1422 or mul:MUL_3692 or clt:CM240_1495 or smf:Smon_0517.
- ATP + Nicotinate ribonucleotide → Deamido-NAD + PPi in the cytosol. Atp:Nicotinamide-Nucleotide Adenylyltransferase, Nucleus (EC 2.7.7.1, 2.7.7.18), encoded by sau:SA1422 or mul:MUL_3692 or clt:CM240_1495 or smf:Smon_0517.
- ATP + NH3 + Deamido-NAD → NAD + PPi + AMP + 2 H+ in the cytosol. Nad(+) Synthetase (EC 6.3.1.5, 6.3.5.1), encoded by sau:SA1728.
- Nicotinate D-ribonucleoside + Phosphate ⇌ H+ + Niacin + Ribose 1-phosphate in the cytosol. Nicotinate D-ribonucleoside:orthophosphate ribosyltransferase (EC 2.4.2.1), encoded by sau:SA1940 or sau:SA0131.
- PPi + Nicotinate ribonucleotide ⇌ PRPP + Niacin in the cytosol. Nicotinate Phosphoribosyltransferase (EC 2.4.2.11), encoded by aaxa:NCTC10138_01451 or sau:SA1729.
- H2O + Nicotinamide ⇌ NH3 + Niacin in the cytosol. Nicotinamidase (EC 3.5.1.19, 3.5.1.4), encoded by tep:TepRe1_1603.
- N-Ribosylnicotinamide + Phosphate ⇌ Nicotinamide + H+ + Ribose 1-phosphate in the cytosol. N-Ribosylnicotinamide:orthophosphate ribosyltransferase (EC 2.4.2.1), encoded by sau:SA1940 or sau:SA0131.
- H2O + N-Ribosylnicotinamide → H+ + Nicotinamide + beta-D-Ribofuranose in the cytosol. N-ribosylnicotinamide ribohydrolase (EC 3.2.2.-, 3.2.2.1), encoded by sje:AAV35_000745 or sau:SA2078.
- H2O + Nicotinamide ribonucleotide ⇌ Phosphate + N-Ribosylnicotinamide in the cytosol. Nicotinamide ribonucleotide phosphohydrolase (EC 3.1.3.5), encoded by pgin:FRZ67_10295 or sdp:NCTC12225_02140.
- ATP + N-Ribosylnicotinamide ⇌ ADP + H+ + Nicotinamide ribonucleotide in the cytosol. ATP:N-ribosylnicotinamide 5'-phosphotransferase (EC 2.7.1.22), encoded by smf:Smon_0517.
- H2O + Nicotinamide ribonucleotide ⇌ NH3 + Nicotinate ribonucleotide in the cytosol. Nicotinamide-D-ribonucleotide amidohydrolase (EC 3.5.1.42), encoded by saut:SAI1T1_2009230.
- H2O + Nicotinate ribonucleotide → Phosphate + Nicotinate D-ribonucleoside in the cytosol. Nicotinate D-ribonucleotide phosphohydrolase (EC 3.1.3.5), encoded by pgin:FRZ67_10295 or sdp:NCTC12225_02140.